One subsystem of bsubtilis (hollowjellyfish0405/GEM-Analysis-gapseq-AlphaGEM-Zebrafish), a genome-scale metabolic model of an organism or community that the file does not name: 33 reactions and 3 genes.

- ATP + CoA + Butyrate → PPi + H+ + AMP + Butyryl-CoA in the cytosol. Butanoate:CoA ligase (AMP-forming) (EC 6.2.1.3), encoded by sp_O07610_O07610 or sp_O31826_O31826 or sp_P94547_P94547. KEGG R01176; MetaNetX MNXR106852.
- ATP + CoA + Palmitate → PPi + H+ + AMP + Palmitoyl-CoA in the cytosol. Palmitate:CoA ligase (AMP-forming) (EC 6.2.1.3), encoded by sp_O07610_O07610 or sp_O31826_O31826 or sp_P94547_P94547. KEGG R01280; MetaNetX MNXR99153.
- ATP + CoA + fa1 → PPi + AMP + fa1coa in the cytosol. FACOAL140(ISO) (EC 6.2.1.3), encoded by sp_O07610_O07610 or sp_O31826_O31826 or sp_P94547_P94547.
- ATP + CoA + fa4 → PPi + AMP + fa4coa in the cytosol. FACOAL150(anteiso) (EC 6.2.1.3), encoded by sp_O07610_O07610 or sp_O31826_O31826 or sp_P94547_P94547.
- ATP + CoA + fa3 → PPi + AMP + fa3coa in the cytosol. FACOAL150(ISO) (EC 6.2.1.3), encoded by sp_O07610_O07610 or sp_O31826_O31826 or sp_P94547_P94547.
- ATP + CoA + fa6 → PPi + AMP + fa6coa in the cytosol. FACOAL160(ISO) (EC 6.2.1.3), encoded by sp_O07610_O07610 or sp_O31826_O31826 or sp_P94547_P94547.
- ATP + CoA + fa12 → PPi + AMP + fa12coa in the cytosol. FACOAL170(anteiso) (EC 6.2.1.3), encoded by sp_O07610_O07610 or sp_O31826_O31826 or sp_P94547_P94547.
- ATP + CoA + fa11 → PPi + AMP + fa11coa in the cytosol. FACOAL170(ISO) (EC 6.2.1.3), encoded by sp_O07610_O07610 or sp_O31826_O31826 or sp_P94547_P94547.
- ATP + CoA + Myristic acid → PPi + H+ + AMP + Myristoyl-CoA in the cytosol. acyl-coenzyme A ligase (EC 6.2.1.3), encoded by sp_O07610_O07610 or sp_O31826_O31826 or sp_P94547_P94547.
- ATP [cytosol] + CoA [cytosol] + H+ [extracellular space] + Decanoate [extracellular space] → PPi [cytosol] + 2 H+ [cytosol] + AMP [cytosol] + Decanoyl-CoA [cytosol]. fatty-acid-CoA ligase (decanoate transport via vectoral Co-A coupling) (EC 6.2.1.3), encoded by sp_O07610_O07610 or sp_O31826_O31826 or sp_P94547_P94547.
- ATP [cytosol] + CoA [cytosol] + H+ [extracellular space] + ddca [extracellular space] → PPi [cytosol] + 2 H+ [cytosol] + AMP [cytosol] + Lauroyl-CoA [cytosol]. fatty-acid-CoA ligase (dodecanoate transport via vectoral Co-A coupling) (EC 6.2.1.3), encoded by sp_O07610_O07610 or sp_O31826_O31826 or sp_P94547_P94547.
- ATP [cytosol] + CoA [cytosol] + H+ [extracellular space] + Myristic acid [extracellular space] → PPi [cytosol] + 2 H+ [cytosol] + AMP [cytosol] + Myristoyl-CoA [cytosol]. fatty-acid-CoA ligase (tetradecanoate transport via vectoral Co-A coupling) (EC 6.2.1.3), encoded by sp_O07610_O07610 or sp_O31826_O31826 or sp_P94547_P94547.
- ATP [cytosol] + CoA [cytosol] + H+ [extracellular space] + tetradecenoate [extracellular space] → PPi [cytosol] + H+ [cytosol] + AMP [cytosol] + Tetradecenoyl-CoA [cytosol]. fatty-acid-CoA ligase (tetradecenoate transport via vectoral Co-A coupling) (EC 6.2.1.3), encoded by sp_O07610_O07610 or sp_O31826_O31826 or sp_P94547_P94547.
- ATP [cytosol] + CoA [cytosol] + H+ [extracellular space] + Palmitate [extracellular space] → PPi [cytosol] + 2 H+ [cytosol] + AMP [cytosol] + Palmitoyl-CoA [cytosol]. fatty-acid-CoA ligase (hexadecanoate transport via vectoral Co-A coupling) (EC 6.2.1.3), encoded by sp_O07610_O07610 or sp_O31826_O31826 or sp_P94547_P94547.
- ATP [cytosol] + CoA [cytosol] + H+ [extracellular space] + hexadecenoate [extracellular space] → PPi [cytosol] + H+ [cytosol] + AMP [cytosol] + Hexadecenoyl-CoA [cytosol]. fatty-acid-CoA ligase (hexadecenoate transport via vectoral Co-A coupling) (EC 6.2.1.3), encoded by sp_O07610_O07610 or sp_O31826_O31826 or sp_P94547_P94547.
- ATP [cytosol] + CoA [cytosol] + H+ [extracellular space] + ocdca [extracellular space] → PPi [cytosol] + 2 H+ [cytosol] + AMP [cytosol] + strcoa [cytosol]. fatty-acid-CoA ligase (octadecanoate transport via vectoral Co-A coupling) (EC 6.2.1.3), encoded by sp_O07610_O07610 or sp_O31826_O31826 or sp_P94547_P94547.
- ATP [cytosol] + CoA [cytosol] + H+ [extracellular space] + octadecenoate [extracellular space] → PPi [cytosol] + H+ [cytosol] + AMP [cytosol] + Octadecenoyl-CoA [cytosol]. fatty-acid-CoA ligase (octadecenoate transport via vectoral Co-A coupling) (EC 6.2.1.3), encoded by sp_O07610_O07610 or sp_O31826_O31826 or sp_P94547_P94547.
- ATP [cytosol] + CoA [cytosol] + H+ [extracellular space] + Hexanoate [extracellular space] → PPi [cytosol] + 2 H+ [cytosol] + AMP [cytosol] + Hexanoyl-CoA [cytosol]. fatty-acid-CoA ligase (hexanoate transport via vectoral Co-A coupling) (EC 6.2.1.3), encoded by sp_O07610_O07610 or sp_O31826_O31826 or sp_P94547_P94547.
- ATP [cytosol] + CoA [cytosol] + H+ [extracellular space] + octanoate [extracellular space] → PPi [cytosol] + 2 H+ [cytosol] + AMP [cytosol] + Octanoyl-CoA [cytosol]. fatty-acid-CoA ligase (octanoate transport via vectoral Co-A coupling) (EC 6.2.1.3), encoded by sp_O07610_O07610 or sp_O31826_O31826 or sp_P94547_P94547.
- ATP + CoA + octanoate → PPi + H+ + AMP + Octanoyl-CoA in the cytosol. octanoyl-CoA ligase (EC 6.2.1.3), encoded by sp_O07610_O07610 or sp_O31826_O31826 or sp_P94547_P94547. MetaNetX MNXR99205.
- ATP + CoA + octadecynoate → PPi + AMP + Octadecynoyl-CoA in the cytosol. fatty-acid--CoA ligase (octadecynoate) (EC 6.2.1.3), encoded by sp_O07610_O07610 or sp_O31826_O31826 or sp_P94547_P94547.
- ATP + CoA + ocdca → PPi + H+ + AMP + strcoa in the cytosol. acyl-coenzyme A ligase (EC 6.2.1.3), encoded by sp_O07610_O07610 or sp_O31826_O31826 or sp_P94547_P94547. MetaNetX MNXR99164.
- ATP + CoA + ddca → PPi + H+ + AMP + Lauroyl-CoA in the cytosol. acyl-coenzyme A ligase (EC 6.2.1.3), encoded by sp_O07610_O07610 or sp_O31826_O31826 or sp_P94547_P94547. MetaNetX MNXR120051.
- ATP + CoA + Decanoate → PPi + H+ + AMP + Decanoyl-CoA in the cytosol. fatty-acid--CoA ligase (decanoate), peroxisomal (EC 6.2.1.3), encoded by sp_O07610_O07610 or sp_O31826_O31826 or sp_P94547_P94547. MetaNetX MNXR118203.
- ATP + CoA + Fatty acid (Iso-C16:1) ⇌ PPi + H+ + AMP + Iso-C16:1 CoA in the cytosol. fatty-acid--CoA ligase (Iso-C16:1) (EC 6.2.1.3), encoded by sp_O07610_O07610 or sp_O31826_O31826 or sp_P94547_P94547.
- ATP + CoA + Fatty acid (Anteiso-C17:1) ⇌ PPi + H+ + AMP + Anteiso-C17:1 CoA in the cytosol. fatty-acid--CoA ligase (anteiso-C17:1) (EC 6.2.1.3), encoded by sp_O07610_O07610 or sp_O31826_O31826 or sp_P94547_P94547.
- ATP + CoA + Fatty acid (Iso-C17:1) ⇌ PPi + H+ + AMP + Iso-C17:1 CoA in the cytosol. fatty-acid--CoA ligase (Iso-C17:1) (EC 6.2.1.3), encoded by sp_O07610_O07610 or sp_O31826_O31826 or sp_P94547_P94547.
- ATP + CoA + fa1 → PPi + AMP + Iso-C14:0 CoA in the cytosol. fatty-acid--CoA ligase (Iso-C14:0) (EC 6.2.1.3), encoded by sp_O07610_O07610 or sp_O31826_O31826 or sp_P94547_P94547.
- ATP + CoA + fa4 → PPi + AMP + Anteiso-C15:0 CoA in the cytosol. fatty-acid--CoA ligase (anteiso-C15:0) (EC 6.2.1.3), encoded by sp_O07610_O07610 or sp_O31826_O31826 or sp_P94547_P94547.
- ATP + CoA + fa3 → PPi + AMP + Iso-C15:0 CoA in the cytosol. fatty-acid--CoA ligase (Iso-C15:0) (EC 6.2.1.3), encoded by sp_O07610_O07610 or sp_O31826_O31826 or sp_P94547_P94547.
- ATP + CoA + fa6 → PPi + AMP + Iso-C16:0 CoA in the cytosol. fatty-acid--CoA ligase (Iso-C16:0) (EC 6.2.1.3), encoded by sp_O07610_O07610 or sp_O31826_O31826 or sp_P94547_P94547.
- ATP + CoA + fa11 → PPi + AMP + Iso-C17:0 CoA in the cytosol. fatty-acid--CoA ligase (Iso-C17:0) (EC 6.2.1.3), encoded by sp_O07610_O07610 or sp_O31826_O31826 or sp_P94547_P94547.
- ATP + CoA + Oleate → PPi + H+ + AMP + cis-octadec-9-enoyl-coa in the cytosol. acyl coa transferase (c18:1(c9)) (EC 6.2.1.3), encoded by sp_O07610_O07610 or sp_O31826_O31826 or sp_P94547_P94547. MetaNetX MNXR122919.

Subsystem: alkane biosynthesis II